EMBL GEMs Planomonospora sphaerica JCM 9374: Vitamins and Cofactor Biosynthesis
Organism: Planomonospora sphaerica JCM 9374
7 reactions and 5 genes.
The model file names no subsystems; reactions are grouped by the subsystem or pathway that their identifiers have in BiGG, VMH, KEGG or MetaCyc, so a group may be only a fragment of its pathway.

1. Acyl Carrier Protein Synthase, EC 3.6.1.-
   CoA + H2O => 2 H+ + Pantetheine 4'-phosphate + Adenosine 3',5'-bisphosphate  (cytosol)
   Genes: WP_068898357.1

2. Hydroxymethylpyrimidine kinase (CTP)
   4-Amino-5-hydroxymethyl-2-methylpyrimidine + CTP => 4-Amino-2-methyl-5-phosphomethylpyrimidine + CDP + H+  (cytosol)
   Genes: WP_068897578.1

3. Hydroxymethylpyrimidine kinase (UTP)
   4-Amino-5-hydroxymethyl-2-methylpyrimidine + UTP => 4-Amino-2-methyl-5-phosphomethylpyrimidine + H+ + UDP  (cytosol)
   Genes: WP_068897578.1

4. Hydroxymethylpyrimidine kinase (GTP)
   4-Amino-5-hydroxymethyl-2-methylpyrimidine + GTP => 4-Amino-2-methyl-5-phosphomethylpyrimidine + GDP + H+  (cytosol)
   Genes: WP_068897578.1

5. Phosphopantothenate-cysteine ligase, EC 6.3.2.5
   D-4'-Phosphopantothenate + CTP + L-Cysteine => N-((R)-4-Phosphopantothenoyl)-L-cysteine + CDP + H+ + Phosphate  (cytosol)
   Genes: WP_068894193.1

6. Oxygen Independent coproporphyrinogen-III oxidase
   2 S-Adenosyl-L-methionine + Coproporphyrinogen III + 2 NADPH + 2 Ferredoxin (oxidized form 4:2) => 2 CO2 + 2 5'-Deoxyadenosine + 2 H+ + 2 L-Methionine + 2 NADP+ + Protoporphyrinogen IX + 2 Ferredoxin (reduced form 4:2)  (cytosol)
   Genes: WP_084007898.1

7. 2C-methyl-D-erythritol 2,4 cyclodiphosphate dehydratase
   2-C-methyl-D-erythritol 2,4-cyclodiphosphate + H+ + Ferredoxin (reduced form 4:2) => 1-hydroxy-2-methyl-2-(E)-butenyl 4-diphosphate + H2O + Ferredoxin (oxidized form 4:2)  (cytosol)
   Genes: WP_068897041.1